One subsystem of BC01_69 (blhansen/GEM_method_review), a genome-scale metabolic model of an organism or community that the file does not name: 5 reactions and 3 genes.
The model file names no subsystems; reactions are grouped by the subsystem or pathway that their identifiers have in BiGG, VMH, KEGG or MetaCyc, so a group may be only a fragment of its pathway.

- H2O + NAD(1-) + Pristanal c => 2 H+ + NADH(2-) + pristanic acid in the cytoplasm. aldehyde dehydrogenase (pristanal, NAD), encoded by HGNC:403.
- O-acetyl-L-carnitine + coenzyme A(4-) <=> acetyl-CoA(4-) + (R)-carnitine in the mitochondrion. carnitine O-aceyltransferase, mitochondrial (EC 2.3.1.7), encoded by HGNC:2342.
- acetyl-CoA(4-) + (R)-carnitine <=> O-acetyl-L-carnitine + coenzyme A(4-) in the peroxisome. carnitine O-acetyltransferase, reverse direction, peroxisomal (EC 2.3.1.7), encoded by HGNC:2342.
- diglyceride + H2O => fatty acid anion + H+ + monoglyceride in the extracellular space. lipase, extracellular, encoded by HGNC:6619.
- H2O + monoglyceride => fatty acid anion + glycerol + H+ in the extracellular space. lipase, extracellular, encoded by HGNC:6619.

Genes: HGNC:403, HGNC:2342, HGNC:6619

Subsystem: Fatty Acid Metabolism